# De Novo Triacylglycerol Biosynthesis TG(22:0/i-12:0/i-22:0) (SMP0036506, PW037408)

Organism: Homo sapiens
Category: Metabolic

## Reactions
1. NADH + Dihydroxyacetone phosphate + Hydrogen Ion => NAD + Glycerol 3-phosphate; enzyme: Glycerol-3-phosphate dehydrogenase [NAD(+)], cytoplasmic (GPD1)
2. Docosanoyl-CoA + Glycerol 3-phosphate => Coenzyme A + LPA(22:0/0:0); enzyme: Glycerol-3-phosphate acyltransferase 1, mitochondrial (GPAM)
3. Isododecanoyl-CoA + LPA(22:0/0:0) => Coenzyme A + PA(22:0/i-12:0); enzyme: 1-acyl-sn-glycerol-3-phosphate acyltransferase alpha (AGPAT1)
4. Water + PA(22:0/i-12:0) => DG(22:0/i-12:0/0:0) + Phosphate; enzyme: Phosphatidate phosphatase LPIN1 (LPIN1)
5. DG(22:0/i-12:0/0:0) + Isodocosanoyl-CoA => Coenzyme A + TG(22:0/i-12:0/i-22:0); enzyme: Diacylglycerol O-acyltransferase 1 (DGAT1)

## Linked pathways
Glycolysis via Dihydroxyacetone phosphate

## Proteins
Glycerol-3-phosphate acyltransferase 1, mitochondrial (GPAM, Q9HCL2); Glycerol-3-phosphate dehydrogenase [NAD(+)], cytoplasmic (GPD1, P21695); 1-acyl-sn-glycerol-3-phosphate acyltransferase alpha (AGPAT1, Q99943); Diacylglycerol O-acyltransferase 1 (DGAT1, O75907); Phosphatidate phosphatase LPIN1 (LPIN1, Q14693)

## Metabolites
Coenzyme A; DG(22:0/i-12:0/0:0); Dihydroxyacetone phosphate; Docosanoyl-CoA; Glycerol 3-phosphate; Hydrogen Ion; Isodocosanoyl-CoA; Isododecanoyl-CoA; LPA(22:0/0:0); NAD; NADH; PA(22:0/i-12:0); Phosphate; TG(22:0/i-12:0/i-22:0); Water

## Description
A triglyceride (TG, triacylglycerol, TAG, or triacylglyceride) is an ester derived from glycerol and three fatty acids. Triglycerides are the main constituents of body fat in humans and other animals, as well as vegetable fat. They are also present in the blood to enable the bidirectional transference of adipose fat and blood glucose from the liver, and are a major component of human skin oils. (Wikipedia) De novo biosynthesis of triglycerides is also known as the phosphatidic acid pathway, and it is mainly associated with the liver and adipose tissue. All membrane-localized enzymes are coloured dark green in the image. First, dihydroxyacetone phosphate (or glycerone phosphate) from glycolysis is used by the cytosolic enzyme glycerol-3-phosphate dehydrogenase [NAD(+)] to synthesize sn-glycerol 3-phosphate. Second, the mitochondrial outer membrane enzyme glycerol-3-phosphate acyltransferase esterifies an acyl-group to the sn-1 position of sn-glycerol 3-phosphate to form 1-acyl-sn-glycerol 3-phosphate (lysophosphatidic acid or LPA). The next three steps are localized to the endoplasmic reticulum membrane. The enzyme 1-acyl-sn-glycerol-3-phosphate acyltransferase converts LPA into phosphatidic acid (1,2-diacyl-sn-glycerol 3-phosphate) by esterifying an acyl-group to the sn-2 position of the glycerol backbone. Next, magnesium-dependent phosphatidate phosphatase catalyzes the conversion of phosphatidic acid into diacylglycerol. Last, the enzyme diacylglycerol O-acyltransferase synthesizes triacylglycerol from diacylglycerol and a fatty acyl-CoA.

## References
PMID 18238778, PMID 21873652, PMID 16214399, PMID 8944226, PMID 24549054, PMID 7772607, PMID 14702039, PMID 17974005